MEint1363 (joshamilton/Hamilton_acI_2017): Glycerophospholipid metabolism
Organism: an organism or community that the file does not name
4 reactions and 2 genes.
The model file names no subsystems; reactions are grouped by the subsystem or pathway that their identifiers have in BiGG, VMH, KEGG or MetaCyc, so a group may be only a fragment of its pathway.

- Glycerophosphoethanolamine -> Glycerol-3-phosphate + Aminoethanol in the cytosol. sn-Glycero-3-phosphoethanolamine glycerophosphohydrolase (EC 3.1.4.2, 3.1.4.46), encoded by MEint1363_CDS_1033.
- Glycerol-3-phosphate <-> Glycerone-phosphate in the cytosol. sn-Glycerol-3-phosphate:NADP+ 2-oxidoreductase (EC 1.1.1.94), encoded by MEint1363_CDS_1499.
- Glycerol-3-phosphate <-> Glycerone-phosphate in the cytosol. sn-Glycerol-3-phosphate:NAD+ 2-oxidoreductase (EC 1.1.1.8, 1.1.1.94), encoded by MEint1363_CDS_1499.
- Glycerophosphocholine -> Glycerol-3-phosphate + Choline in the cytosol. sn-Glycero-3-phosphocholine glycerophosphohydrolase (EC 3.1.4.2, 3.1.4.46), encoded by MEint1363_CDS_1033.